Reactions with no subsystem in Methanosarcina barkeri str. Fusaro
Subsystem of Methanosarcina barkeri str. Fusaro (matthiaskoenig/cy3sbml), a genome-scale metabolic model of Methanosarcina barkeri str. Fusaro. It holds 13 reactions.

1. AHXDH, EC 3.5.1.46
   H2O + N-(6-Aminohexanoyl)-6-aminohexanoate => 2 6-Aminohexanoate  (cytosol)

2. ALCD2yf
   Ethanol + NADP+ <=> NADPH + H+ + Acetaldehyde  (cytosol)

3. ATRZCH, EC 3.8.1.8
   H2O + Atrazine => H+ + Hydroxyatrazine + Chloride  (cytosol)

4. 4 carboxymuconolactone decarboxylase, EC 4.1.1.44
   2-Carboxy-2,5-dihydro-5-oxofuran-2-acetate => 5-Oxo-4,5-dihydrofuran-2-acetate + CO2 + H+  (cytosol)

5. F4H2O
   O2 + 2 coenzyme ferredoxin 420-2 (reduced) <=> 2 H2O + 2 coenzyme ferredoxin 420-2 (oxidized)  (cytosol)

6. Mb biomass - 30
   0.2638 L-Asparagine + 1e-06 coenzyme ferredoxin 420-7 + 0.0622 L-Tryptophan + 2.6e-05 coenzyme ferredoxin 420-3 + 5e-06 coenzyme F390 (guanosine) + 1.1e-05 coenzyme ferredoxin 420-6 + 0.1509 L-Tyrosine + 0.002 coenzyme F430 + 0.1037 L-Histidine + 0.000299 coenzyme ferredoxin 420-5 + 0.4631 L-Valine + 0.1489 UTP + 0.02153 dCTP + 0.01147 2-O-(3'-hydroxy)phytanyl-3-O-phytanyl-sn-glycero-l-phosphoserine + 30.1846 ATP + 0.000374 coenzyme ferredoxin 420-4 + 6e-06 CoA + 0.01619 glucosaminyl archaetidyl-myo-inositol + 0.288 L-Glutamate + 0.288 L-Glutamine + 0.01543 Glycogen + 0.03312 dTTP + 0.1682 L-Methionine + 0.0047 sym-Homospermidine + 0.3755 L-Lysine + 0.0005 coenzyme b + 0.3179 L-Isoleucine + 0.002698 2-O-(3'-hydroxy)phytanyl-3-O-phytanyl-sn-glycero-l-phosphoethanolamine + 0.00013 NADP+ + 30 H2O + 0.02056 coenzyme m + 0.001 AMP + 5e-06 coenzyme F390 (adenosine) + 0.02153 dGTP + 0.5621 L-Alanine + 0.2638 L-Aspartate + 0.000674 2,3-O-phytanyl-sn-glycero-1-phosphoethanolamine + 0.0262 Putrescine + 5e-05 Acetyl-CoA + 0.0004 NADPH + 0.000674 2,3-di-O-phytanyl-sn-glycerol-1-phospho-3'-sn-glycerol + 3e-06 Succinyl-CoA + 4.3e-05 coenzyme ferredoxin 420-2 (oxidized) + 0.493 L-Leucine + 0.00215 NAD+ + 0.3237 L-Arginine + 6.1e-05 5,6,7,8-Tetrahydrofolate + 0.2419 L-Proline + 0.1002 L-Cysteine + 0.01349 2-O-(3'-hydroxyl)phytanyl-3-O-phytanyl-sn-glycero-1-phospho-myo-inositol + 0.001349 2,3-O-phytanyl-sn-glycero-1-phosphoserine + 0.02362 tetrahydrosarcinapterin + 0.002698 2,3-O-phytanyl-sn-glycero-1-phospho-myo-inositol + 0.2222 GTP + 5e-05 NADH + 0.2776 L-Threonine + 0.1379 CTP + 0.01012 2-O-(3'-hydroxy)phytanyl-3-O-phytanyl-sn-glycerol-1-phospho-3'-sn-glycerol + 0.6704 Glycine + 0.2361 L-Serine + 0.00474 Adenosylcobalamin-HBI + 0.2027 L-Phenylalanine + 0.03312 dATP => 0.799 Diphosphate + 30 Phosphate + 29.9976 H+ + 29.998 ADP  (cytosol)

7. GAPD - nadp
   Phosphate + NADP+ + Glyceraldehyde 3-phosphate <=> 3-Phospho-D-glyceroyl phosphate + NADPH + H+  (cytosol)

8. R glutamate - dehydrogenase-NADP
   2-Oxoglutarate + H+ + NADPH + Ammonium => L-Glutamate + H2O + NADP+  (cytosol)

9. Hydroxymethylglutaryl CoA synthase (ir)
   H2O + Acetyl-CoA + Acetoacetyl-CoA => H+ + M Hydroxymethylglutaryl CoA - + CoA  (cytosol)

10. Hydroxymethylglutaryl CoA reductase (ir)
   M Hydroxymethylglutaryl CoA - + 2 H+ + 2 NADPH => M-R-Mevalonate - + 2 NADP+ + CoA  (cytosol)

11. NIT - n1p4
   nitrogen + 32 H2O + 32 ATP + 8 ferredoxin (reduced) 2[4Fe-4S] => 8 ferredoxin (oxidized) 2[4Fe-4S] + 32 ADP + 32 Phosphate + 2 Ammonium + 6 H+ + H2  (cytosol)

12. PRPPP, EC 3.6.1
   H2O + 5-Phospho-alpha-D-ribose 1-diphosphate => Phosphate + H+ + D-Ribose 1,5-bisphosphate  (cytosol)

13. RBPI, EC 5.3.1.29
   D-Ribose 1,5-bisphosphate => D-Ribulose 1,5-bisphosphate  (cytosol)